Model Exported from COBRA Toolbox (chan-csu/Reinforcement_Learning_Modeling): Nitrogen Metabolism
Organism: Escherichia coli str. K-12 substr. MG1655
13 reactions and 16 genes.

1. 4-(2-Aminoethyl)-1,2-benzenediol:oxygen oxidoreductase(deaminating)(flavin-containing) (42A12BOOXpp), EC 1.4.3.21, 1.4.3.4, 1.4.9.2
   Dopamine + H2O + O2 -> 3,4-Dihydroxyphenylacetaldehyde + Hydrogen peroxide + Ammonium  (periplasm)
   Genes: tynA [b1386]

2. Allantoinase (ALLTN), EC 3.5.2.5
   Allantoin + H2O -> Allantoate + H+  (cytoplasm)
   Genes: allB [b0512]

3. Cyanate aminohydrolase (CYNTAH), EC 4.2.1.104
   Cyanate + 3 H+ + Bicarbonate -> 2 CO2 + Ammonium  (cytoplasm)
   Genes: cynS [b0340]

4. NADH:flavorubredoxin oxidoreductase (NHFRBO), EC 1.7.1.14
   H+ + Nicotinamide adenine dinucleotide - reduced + 2 Nitric oxide -> H2O + Nitrous oxide + Nicotinamide adenine dinucleotide  (cytoplasm)
   Genes: norV [b2710] and norW [b2711]

5. Nitrate reductase (Ubiquinol-8) (NO3R1bpp)
   Ubiquinol-8 [cytoplasm] + Nitrate [periplasm] -> Ubiquinone-8 [cytoplasm] + H2O [periplasm] + Nitrite [periplasm]
   Genes: napB [b2203] and napA [b2206] and napC [b2202] and napG [b2205] and napH [b2204]

6. Nitrite Reductase (Ubiquinole-8, periplasm) (NTRIR3pp)
   3 Ubiquinol-8 [cytoplasm] + 2 H+ [periplasm] + Nitrite [periplasm] -> 3 Ubiquinone-8 [cytoplasm] + 2 H2O [periplasm] + Ammonium [periplasm]
   Genes: nrfA [b4070] and nrfB [b4071] and nrfC [b4072] and nrfD [b4073]

7. Nitrite Reductase (Menaquinole-8, periplasm) (NTRIR4pp)
   3 Menaquinol 8 [cytoplasm] + 2 H+ [periplasm] + Nitrite [periplasm] -> 3 Menaquinone 8 [cytoplasm] + 2 H2O [periplasm] + Ammonium [periplasm]
   Genes: nrfA [b4070] and nrfB [b4071] and nrfC [b4072] and nrfD [b4073]

8. Nitrate reductase (Menaquinol-8) (periplasm) (NO3R2bpp), EC 1.7.99.4
   Menaquinol 8 [cytoplasm] + Nitrate [periplasm] -> Menaquinone 8 [cytoplasm] + H2O [periplasm] + Nitrite [periplasm]
   Genes: napB [b2203] and napA [b2206] and napC [b2202]

9. Nitric oxide dioxygenase (NODOx), EC 1.14.12.17
   Nicotinamide adenine dinucleotide - reduced + 2 Nitric oxide + 2 O2 -> H+ + Nicotinamide adenine dinucleotide + 2 Nitrate  (cytoplasm)
   Genes: hmp [b2552]

10. Nitric oxide dioxygenase (NODOy), EC 1.14.12.17
   Nicotinamide adenine dinucleotide phosphate - reduced + 2 Nitric oxide + 2 O2 -> H+ + Nicotinamide adenine dinucleotide phosphate + 2 Nitrate  (cytoplasm)
   Genes: hmp [b2552]

11. Phenethylamine oxidase (PEAMNOpp), EC 1.4.3.21, 1.4.3.22, 1.4.3.4
   H2O + O2 + Phenethylamine -> Hydrogen peroxide + Ammonium + Phenylacetaldehyde  (periplasm)
   Genes: tynA [b1386]

12. Tyramine:oxygen oxidoreductase(deaminating)(flavin-containing) (periplasm) (TYROXDApp), EC 1.4.3.21, 1.4.3.22, 1.4.3.4
   H2O + O2 + Tyramine -> 4-Hydroxyphenylacetaldehyde + Hydrogen peroxide + Ammonium  (periplasm)
   Genes: tynA [b1386]

13. Ureidoglycolate hydrolase (UGLYCH), EC 3.5.1.116, 3.5.3.19
   2 H+ + H2O + (-)-Ureidoglycolate -> CO2 + Glyoxylate + 2 Ammonium  (cytoplasm)
   Genes: allA [b0505]